bin_48 (msysbio/microbetag): ubiquinol-8 biosynthesis (eukaryotic)
Organism: an organism or community that the file does not name
3 reactions.
The model file names no subsystems; reactions are grouped by the subsystem or pathway that their identifiers have in BiGG, VMH, KEGG or MetaCyc, so a group may be only a fragment of its pathway.

1. RXN-9277, EC 1.14.13.-
   NADPH + O2 + H+ + 3-Octaprenyl-4-hydroxybenzoate => 3,4-dihydroxy-5-all-trans-octaprenylbenzoate + H2O + NADP  (cytosol)

2. 3-octaprenyl-4,5-dihydroxybenzoate methyltransferase, EC 2.1.1.114
   S-Adenosyl-L-methionine + 3,4-dihydroxy-5-all-trans-octaprenylbenzoate => S-Adenosyl-homocysteine + H+ + 3-(3,7,11,15,19,23-octamethyltetracosa-2,6,10,14,18,22-hexaenyl) -4-hydroxy-5-methoxy-benzoic acid  (cytosol)

3. RXN-9283, EC 4.1.1.-
   3-(3,7,11,15,19,23-octamethyltetracosa-2,6,10,14,18,22-hexaenyl) -4-hydroxy-5-methoxy-benzoic acid + H+ => CO2 + 2-Octaprenyl-6-methoxyphenol  (cytosol)